Model Exported from COBRA Toolbox (emilpaulitz/PCM), a genome-scale metabolic model of an organism or community that the file does not name: subsystems with one or two reactions (part 2 of 2)

MetaCyc:GDP-L-fucose biosynthesis I (from GDP-D-mannose)
- GDP-mannose + 1.28653 prot_Q9SNY3 => H2O, water + GDP-4-dehydro-6-deoxy-D-mannose in the chloroplast. GDP-alpha-D-mannose 4,6-hydro-lyase (GDP-4-dehydro-alpha-D-rhamnose-forming); (EC 4.2.1.47), encoded by At5g66280. Evidence and GPR from Uniprot or BRENDA

MetaCyc:L-cysteine biosynthesis I
- O-Acetyl-L-serine + Hydrosulfide + 0.0413889 prot_G00550 => Acetate + Cysteine in the chloroplast. O3-acetyl-L-serine:hydrogen-sulfide 2-amino-2-carboxyethyltransferase; (EC 2.5.1.47), encoded by ATKyr_1_2G44150.

MetaCyc:gamma-glutamyl cycle
- H2O, water + Cys-Gly + 0.143914 prot_Q8RX72 => Glycine + Cysteine in the chloroplast. L-cysteinylglycine dipeptidase (EC 3.4.11.1, 3.4.11.2, 3.4.11.23, 3.4.13.-), encoded by At4g30910. Imported from aragem model, gpr from Uniprot
- H2O, water + Cys-Gly + 0.143954 prot_Q944P7 => Glycine + Cysteine in the chloroplast. L-cysteinylglycine dipeptidase (EC 3.4.11.1, 3.4.11.2, 3.4.11.23, 3.4.13.-), encoded by At4g30920. Imported from aragem model, gpr from Uniprot

MetaCyc:glutathione degradation
- H2O, water + Cys-Gly + 0.143914 prot_Q8RX72 => Glycine + Cysteine in the chloroplast. L-cysteinylglycine dipeptidase (EC 3.4.11.1, 3.4.11.2, 3.4.11.23, 3.4.13.-), encoded by At4g30910. Imported from aragem model, gpr from Uniprot
- H2O, water + Cys-Gly + 0.143954 prot_Q944P7 => Glycine + Cysteine in the chloroplast. L-cysteinylglycine dipeptidase (EC 3.4.11.1, 3.4.11.2, 3.4.11.23, 3.4.13.-), encoded by At4g30920. Imported from aragem model, gpr from Uniprot

MetaCyc:pyrimidine nucleobases salvage I
- Diphosphate, Pyrophosphate + Uridine 5-phosphate + 1.46607 prot_Q9M336 => 5-Phosphoribosyl 1-pyrophosphate + Uracil in the chloroplast. UMP:diphosphate phospho-alpha-D-ribosyltransferase (EC 2.4.2.9), encoded by At3g53900.
- 5-Phosphoribosyl 1-pyrophosphate + Uracil + 1.46607 prot_Q9M336 => Diphosphate, Pyrophosphate + Uridine 5-phosphate in the chloroplast. UMP:diphosphate phospho-alpha-D-ribosyltransferase (reversible) (EC 2.4.2.9), encoded by At3g53900.

MetaCyc:L-leucine degradation I
- alpha-Ketoglutarate, 2-Oxoglutarate + L-Leucine + 0.0860859 prot_G00761 => Glutamate + 4-Methyl-2-oxopentanoate in the chloroplast. L-Leucine:2-oxoglutarate aminotransferase (EC 2.6.1.42), encoded by ATKyr_1_3G45010.
- Glutamate + 4-Methyl-2-oxopentanoate + 0.148806 prot_G00761 => alpha-Ketoglutarate, 2-Oxoglutarate + L-Leucine in the chloroplast. L-Leucine:2-oxoglutarate aminotransferase (reversible) (EC 2.6.1.42), encoded by ATKyr_1_3G45010.

MetaCyc:adenosine deoxyribonucleotides de novo biosynthesis I
- Adenosine 5-triphosphate + dADP + 0.00284732 prot_G01552 => Adenosine 5-diphosphate + dATP in the chloroplast. ATP:dADP phosphotransferase (EC 2.7.4.6), encoded by ATKyr_1_5G61920.

MetaCyc:photosynthesis light reactions I (plastocyanin)
- NADP+ + H+, proton + 2 Reduced ferredoxin + 0.0159694 prot_G00296 + 0.0156477 prot_G01216 => NADPH + 2 Oxidized ferredoxin in the chloroplast. Ferredoxin:NADP+ oxidoreductase (EC 1.18.1.2), encoded by ATKyr_1_1G28600 and ATKyr_1_5G64840.
- NADPH + 2 Oxidized ferredoxin + 0.127756 prot_G00296 + 0.125181 prot_G01216 => NADP+ + H+, proton + 2 Reduced ferredoxin in the chloroplast. Ferredoxin:NADP+ oxidoreductase (reversible) (EC 1.18.1.2), encoded by ATKyr_1_1G28600 and ATKyr_1_5G64840.

MetaCyc:L-valine degradation I
- alpha-Ketoglutarate, 2-Oxoglutarate + L-Valine + 0.0846861 prot_G00761 => Glutamate + 3-Methyl-2-oxobutanoate in the chloroplast. L-Valine:2-oxoglutarate aminotransferase (EC 2.6.1.42), encoded by ATKyr_1_3G45010.
- Glutamate + 3-Methyl-2-oxobutanoate + 0.0598643 prot_G00761 => alpha-Ketoglutarate, 2-Oxoglutarate + L-Valine in the chloroplast. L-Valine:2-oxoglutarate aminotransferase (reversible) (EC 2.6.1.42), encoded by ATKyr_1_3G45010.

MetaCyc:guanosine nucleotides degradation I
- H2O, water + GMP + 0.446876 prot_standard => Orthophosphate + 2 H+, proton + Guanosine in the chloroplast. guanosine 5'-monophosphate phosphohydrolase (EC 3.1.3.5), no gene assigned. Evidence and GPR from Uniprot or BRENDA

MetaCyc:guanosine nucleotides degradation II
- H2O, water + GMP + 0.446876 prot_standard => Orthophosphate + 2 H+, proton + Guanosine in the chloroplast. guanosine 5'-monophosphate phosphohydrolase (EC 3.1.3.5), no gene assigned. Evidence and GPR from Uniprot or BRENDA

MetaCyc:guanine and guanosine salvage III
- Adenosine 5-triphosphate + H+, proton + Guanosine + 0.446876 prot_standard => Adenosine 5-diphosphate + GMP in the chloroplast. ATP:guanosine 5'-phosphotransferase (EC 2.7.1.73), no gene assigned. Evidence and GPR from Uniprot or BRENDA

Fatty acid metabolism
- [FA0705] CoA 3:1;O2 [Malonyl-Coenzyme A] + holo-[acyl-carrier-protein] + 0.00561551 prot_G00560 => Malonyl-acyl-carrier-protein + CoA in the chloroplast. malonyl-CoA:[acyl-carrier-protein] S-malonyltransferase (EC 2.3.1.39, 2.3.1.85, 2.3.1.86, 2.3.1.-), encoded by ATKyr_1_2G30760.
- Malonyl-acyl-carrier-protein + CoA + 0.00561551 prot_G00560 => [FA0705] CoA 3:1;O2 [Malonyl-Coenzyme A] + holo-[acyl-carrier-protein] in the chloroplast. malonyl-CoA:[acyl-carrier-protein] S-malonyltransferase (reversible) (EC 2.3.1.39, 2.3.1.85, 2.3.1.86, 2.3.1.-), encoded by ATKyr_1_2G30760.

MetaCyc:pyrimidine ribonucleosides salvage II
- H2O, water + H+, proton + Cytidine + 0.446876 prot_standard => Uridine + Ammonia in the chloroplast. cytidine aminohydrolase (EC 3.5.4.5), no gene assigned. Evidence and GPR from Uniprot or BRENDA

MetaCyc:monoterpene biosynthesis
- Geranyl_diphosphate + 0.446876 prot_standard => Diphosphate, Pyrophosphate + (S)-Limonene in the chloroplast. geranyl-diphosphate diphosphate-lyase [cyclizing; (4S)-limonene-forming] (EC 4.2.3.16), no gene assigned. Imported from aragem model, gpr from Uniprot

Monoterpenoid biosynthesis
- Geranyl_diphosphate + 0.446876 prot_standard => Diphosphate, Pyrophosphate + (S)-Limonene in the chloroplast. geranyl-diphosphate diphosphate-lyase [cyclizing; (4S)-limonene-forming] (EC 4.2.3.16), no gene assigned. Imported from aragem model, gpr from Uniprot
- H2O, water + Geranyl_diphosphate + 2.74813e+06 prot_Q84UV0 => Diphosphate, Pyrophosphate + (+)-Linalool in the chloroplast. geranyl-diphosphate diphosphate-lyase [(3S)-linalool-forming] (EC 4.2.3.25), encoded by At1g61680. Evidence and GPR from Uniprot or BRENDA

MetaCyc:ent-kaurene biosynthesis I
- 3 H+, proton + Geranylgeranyl_diphosphate + 28.708 prot_Q38802 => ent-Copalyl diphosphate in the chloroplast. ent-copalyl-diphosphate lyase (EC 5.5.1.13), encoded by At4g02780. Imported from aragem model, gpr from Uniprot
- ent-Copalyl diphosphate + 1140.23 prot_Q9SAK2 => Diphosphate, Pyrophosphate + 3 H+, proton + ent-Kaurene in the chloroplast. ent-copalyl-diphosphate diphosphate-lyase (EC 4.2.3.19), encoded by At1g79460. Imported from aragem model, gpr from Uniprot

MetaCyc:pyrimidine deoxyribonucleosides salvage
- H2O, water + H+, proton + Deoxycytidine + 0.446876 prot_standard => Deoxyuridine + Ammonia in the chloroplast. deoxycytidine aminohydrolase (EC 3.5.4.5), no gene assigned. Evidence and GPR from Uniprot or BRENDA
- Adenosine 5-triphosphate + H+, proton + Deoxyuridine + 0.446876 prot_standard => Adenosine 5-diphosphate + dUMP in the chloroplast. ATP:deoxyuridine 5'-phosphotransferase (EC 2.7.1.145, 2.7.1.21), no gene assigned. Imported from aragem model, gpr from Uniprot

MetaCyc:pyrimidine deoxyribonucleotides dephosphorylation
- H2O, water + H+, proton + dUTP + 0.446876 prot_standard => Diphosphate, Pyrophosphate + dUMP in the chloroplast. dUTP nucleotidohydrolase (EC 3.6.1.23), no gene assigned. Evidence and GPR from Uniprot or BRENDA

MetaCyc:L-isoleucine degradation I
- alpha-Ketoglutarate, 2-Oxoglutarate + H+, proton + L-Isoleucine + 0.0598643 prot_G00761 => Glutamate + (S)-3-Methyl-2-oxopentanoic acid in the chloroplast. L-Isoleucine:2-oxoglutarate aminotransferase (EC 2.6.1.42), encoded by ATKyr_1_3G45010.
- Glutamate + (S)-3-Methyl-2-oxopentanoic acid + 0.0598643 prot_G00761 => alpha-Ketoglutarate, 2-Oxoglutarate + H+, proton + L-Isoleucine in the chloroplast. L-Isoleucine:2-oxoglutarate aminotransferase (reversible) (EC 2.6.1.42), encoded by ATKyr_1_3G45010.

MetaCyc:plastoquinol-9 biosynthesis I
- O2, oxygen + 3-(4-Hydroxyphenyl)pyruvate + 7.53333 prot_P93836 => Homogentisate + CO2, carbon dioxide in the chloroplast. 4-hydroxyphenylpyruvate:oxygen oxidoreductase (hydroxylating,decarboxylating); 1.13.11.27, encoded by At1g06570.

MetaCyc:methylglyoxal degradation I
- (R)-S-Lactoylglutathione + 0.153322 prot_Q8W593 => Glutathione + H+, proton + Methylglyoxal in the chloroplast. (R)-S-Lactoylglutathione methylglyoxal-lyase (isomerizing) (EC 4.4.1.5), encoded by At1g67280.
- Glutathione + H+, proton + Methylglyoxal + 0.00597787 prot_Q8W593 => (R)-S-Lactoylglutathione in the chloroplast. (R)-S-Lactoylglutathione methylglyoxal-lyase (isomerizing) (reversible) (EC 4.4.1.5), encoded by At1g67280.

MetaCyc:methylglyoxal degradation VIII
- (R)-S-Lactoylglutathione + 0.153322 prot_Q8W593 => Glutathione + H+, proton + Methylglyoxal in the chloroplast. (R)-S-Lactoylglutathione methylglyoxal-lyase (isomerizing) (EC 4.4.1.5), encoded by At1g67280.
- Glutathione + H+, proton + Methylglyoxal + 0.00597787 prot_Q8W593 => (R)-S-Lactoylglutathione in the chloroplast. (R)-S-Lactoylglutathione methylglyoxal-lyase (isomerizing) (reversible) (EC 4.4.1.5), encoded by At1g67280.

MetaCyc:glycine betaine biosynthesis III (plants)
- H2O, water + Betaine aldehyde + NAD+ + 4.5 prot_Q9S795 => NADH + 2 H+, proton + Betaine in the chloroplast. p-cumic alcohol:NAD+ oxidoreductase (EC 1.2.1.8), encoded by At1g74920. Imported from aragem model, gpr from Uniprot
- NADH + 2 H+, proton + Betaine + 3.55765 prot_Q9S795 => H2O, water + Betaine aldehyde + NAD+ in the chloroplast. p-cumic alcohol:NAD+ oxidoreductase (reversible) (EC 1.2.1.8), encoded by At1g74920. Imported from aragem model, gpr from Uniprot

MetaCyc:UDP-N-acetyl-D-glucosamine biosynthesis II
- alpha-D-Glucose 6-phosphate + 0.00466817 prot_G01105 => D-Fructose 6-phosphate in the chloroplast. alpha-D-Glucose 6-phosphate ketol-isomerase (EC 5.3.1.9), encoded by ATKyr_1_4G31930.
- D-Fructose 6-phosphate + 0.0239154 prot_G01105 => alpha-D-Glucose 6-phosphate in the chloroplast. alpha-D-Glucose 6-phosphate ketol-isomerase (reversible) (EC 5.3.1.9), encoded by ATKyr_1_4G31930.

MetaCyc:sucrose degradation III (sucrose invertase)
- alpha-D-Glucose 6-phosphate + 0.00466817 prot_G01105 => D-Fructose 6-phosphate in the chloroplast. alpha-D-Glucose 6-phosphate ketol-isomerase (EC 5.3.1.9), encoded by ATKyr_1_4G31930.
- D-Fructose 6-phosphate + 0.0239154 prot_G01105 => alpha-D-Glucose 6-phosphate in the chloroplast. alpha-D-Glucose 6-phosphate ketol-isomerase (reversible) (EC 5.3.1.9), encoded by ATKyr_1_4G31930.

Tryptophan metabolism
- [FA0705] CoA 2:0 [Acetyl coenzyme A] + Serotonin + 0.234352 prot_Q9C666 => N-Acetylserotonin + CoA in the chloroplast. acetyl-CoA:aralkylamine N-acetyltransferase (EC 2.3.1.87), encoded by At1g26220. Imported from aragem model, gpr from Uniprot
- [FA0705] CoA 2:0 [Acetyl coenzyme A] + Serotonin + 0.307261 prot_Q7X9V3 => N-Acetylserotonin + CoA in the chloroplast. acetyl-CoA:aralkylamine N-acetyltransferase (EC 2.3.1.87), encoded by At1g32070. Imported from aragem model, gpr from Uniprot

MetaCyc:gallate biosynthesis
- 3-Dehydroquinate + 0.0492124 prot_G00675 => H2O, water + 3-Dehydroshikimate in the chloroplast. 3-dehydroquinate hydro-lyase (EC 4.2.1.10), encoded by ATKyr_1_3G15560.
- H2O, water + 3-Dehydroshikimate + 0.0492124 prot_G00675 => 3-Dehydroquinate in the chloroplast. 3-dehydroquinate hydro-lyase (reversible) (EC 4.2.1.10), encoded by ATKyr_1_3G15560.

MetaCyc:L-proline biosynthesis I (from L-glutamate)
- L-glutamic => H2O, water + H+, proton + (S)-1-pyrroline-5-carboxylate in the chloroplast. (spontaneous), no gene assigned.
- H2O, water + H+, proton + (S)-1-pyrroline-5-carboxylate => L-glutamic in the chloroplast. (spontaneous) (reversible), no gene assigned.

MetaCyc:L-proline degradation I
- L-glutamic => H2O, water + H+, proton + (S)-1-pyrroline-5-carboxylate in the chloroplast. (spontaneous), no gene assigned.
- H2O, water + H+, proton + (S)-1-pyrroline-5-carboxylate => L-glutamic in the chloroplast. (spontaneous) (reversible), no gene assigned.

MetaCyc:hydroxymethylpyrimidine salvage
- Adenosine 5-triphosphate + H+, proton + 4-Amino-5-hydroxymethyl-2-methylpyrimidine + 344.525 prot_Q5M731 => Adenosine 5-diphosphate + 4-Amino-2-methyl-5-(phosphooxymethyl)pyrimidine in the chloroplast. ATP:4-amino-5-hydroxymethyl-2-methylpyrimidine 5-phosphotransferase (EC 2.7.1.49), encoded by At1g22940. Imported from aragem model, gpr from Uniprot
- Adenosine 5-triphosphate + 4-Amino-2-methyl-5-(phosphooxymethyl)pyrimidine + 0.446876 prot_standard => Adenosine 5-diphosphate + 2 H+, proton + 4-Amino-5-hydroxymethyl-2-methylpyrimidine diphosphate in the chloroplast. ATP:4-amino-2-methyl-5-phosphomethylpyrimidine phosphotransferase (EC 2.7.4.7), no gene assigned. Imported from aragem model, gpr from Uniprot

MetaCyc:cyanide degradation
- Cysteine + Hydrogen cyanide + 0.446876 prot_standard => H+, proton + 3-Cyano-L-alanine + Hydrosulfide in the chloroplast. L-cysteine hydrogen-sulfide-lyase (adding HCN) (EC 4.4.1.9), no gene assigned. Evidence and GPR from Uniprot or BRENDA
- H+, proton + 3-Cyano-L-alanine + Hydrosulfide + 0.446876 prot_standard => Cysteine + Hydrogen cyanide in the chloroplast. L-cysteine hydrogen-sulfide-lyase (adding HCN) (reversible) (EC 4.4.1.9), no gene assigned. Evidence and GPR from Uniprot or BRENDA

MetaCyc:seleno-amino acid biosynthesis (plants)
- O-Acetyl-L-serine + Hydrogen selenide + 0.0413889 prot_G00550 => Acetate + H+, proton + L-Selenocysteine in the chloroplast. O3-Acetyl-L-serine acetate-lyase (adding hydrogen sulfide) (EC 2.5.1.47), encoded by ATKyr_1_2G44150.
- H2O, water + L-Selenocystathionine + 0.101879 prot_P53780 => Pyruvate + Selenohomocysteine + Ammonia in the chloroplast. selenocystathionine L-homocysteine-lyase (deaminating) (EC 4.4.1.13), encoded by At3g57050.

MetaCyc:phytochromobilin biosynthesis
- 3 O2, oxygen + Heme + 8 H+, proton + 6 Reduced ferredoxin + 0.446876 prot_standard => 3 H2O, water + 6 Oxidized ferredoxin + CO + Biliverdin + Fe2+ in the chloroplast. protoheme,reduced ferredoxin:oxygen oxidoreductase (alpha-methene-oxidizing, hydroxylating) (EC 1.14.15.20), no gene assigned. Imported from aragem model, gpr from Uniprot
- 4 H+, proton + 2 Reduced ferredoxin + Biliverdin + 0.639659 prot_Q9SR43 => 2 Oxidized ferredoxin + (3Z)-Phytochromobilin in the chloroplast. (3Z)-phytochromobilin:ferredoxin oxidoreductase (EC 1.3.7.4), encoded by At3g09150. Evidence and GPR from Uniprot or BRENDA

MetaCyc:beta-carotene biosynthesis
- Lycopene + 0.446876 prot_standard => gamma-carotene in the chloroplast. carotenoid beta-end group lyase (decyclizing) (EC 5.5.1.19), no gene assigned.
- gamma-carotene + 0.446876 prot_standard => beta-Carotene in the chloroplast. carotenoid beta-end group lyase (decyclizing) (EC 5.5.1.19), no gene assigned.

MetaCyc:violaxanthin, antheraxanthin and zeaxanthin interconversion
- O2, oxygen + 2 H+, proton + 2 Reduced ferredoxin + Zeaxanthin + 1.8113 prot_G01318 => H2O, water + 2 Oxidized ferredoxin + Antheraxanthin in the chloroplast. zeaxanthin,NADH:oxygen oxidoreductase (EC 1.14.15.21), encoded by ATKyr_1_5G65710.
- O2, oxygen + 2 H+, proton + 2 Reduced ferredoxin + Antheraxanthin + 1.53414 prot_G01318 => H2O, water + 2 Oxidized ferredoxin + Violaxanthin in the chloroplast. zeaxanthin,NADH:oxygen oxidoreductase (EC 1.14.15.21), encoded by ATKyr_1_5G65710.

MetaCyc:abscisic acid biosynthesis
- O2, oxygen + 9'-cis-Neoxanthin + 0.650204 prot_G00657 => Xanthoxin + C25-Allenic-apo-aldehyde in the chloroplast. 9'-cis-Neoxanthin:9-cis-epoxycarotenoid dioxygenase (EC 1.13.11.51), encoded by ATKyr_1_3G23570.
- Xanthoxin + C25-Allenic-apo-aldehyde + 0.42529 prot_G00657 => O2, oxygen + 9'-cis-Neoxanthin in the chloroplast. 9'-cis-Neoxanthin:9-cis-epoxycarotenoid dioxygenase (reversible) (EC 1.13.11.51), encoded by ATKyr_1_3G23570.

MetaCyc:alpha-carotene biosynthesis
- Lycopene + 2.96465 prot_G01273 => delta-Carotene in the chloroplast. carotenoid psi-end group lyase (decyclizing); 5.5.1.18, encoded by ATKyr_1_5G55800.
- delta-Carotene + 0.446876 prot_standard => alpha-Carotene in the chloroplast. carotenoid beta-end group lyase (decyclizing); 5.5.1.19, no gene assigned.

MetaCyc:lutein biosynthesis
- delta-Carotene + 0.446876 prot_standard => alpha-Carotene in the chloroplast. carotenoid beta-end group lyase (decyclizing); 5.5.1.19, no gene assigned.

MetaCyc:1D-myo-inositol hexakisphosphate biosynthesis III (Spirodela polyrrhiza)
- Adenosine 5-triphosphate + H+, proton + myo-Inositol + 0.446876 prot_standard => Adenosine 5-diphosphate + 1D-myo-Inositol 3-phosphate in the chloroplast. ATP:1D-myo-inositol 3-phosphotransferase; (EC 2.7.1.64), no gene assigned. Evidence and GPR from Uniprot or BRENDA
- D-Glucose 6-phosphate + 0.446876 prot_standard => 1D-myo-Inositol 3-phosphate in the chloroplast. 1D-myo-inositol-3-phosphate lyase (isomerizing) (EC 5.5.1.4), no gene assigned.

Carotenoid biosynthesis
- 7,9,7',9'-tetracis-Lycopene + 8.28144 prot_Q9M9Y8 => Lycopene in the chloroplast. 7,9,7',9'-tetracis-lycopene cis-trans-isomerase (EC 5.2.1.13), encoded by At1g06820. Imported from aragem model, gpr from Uniprot

MetaCyc:hexaprenyl diphosphate biosynthesis
- 3 H+, proton + 3 [PR0101] Isopentenyl_diphosphate + [PR010301] trans_trans-Farnesyl_diphosphate + 0.446876 prot_standard => 3 Diphosphate, Pyrophosphate + all-trans-Hexaprenyl diphosphate in the chloroplast. (2E,6E)-farnesyl-diphosphate:isopentenyl-diphosphate farnesyltranstransferase (adding 3 isopentenyl units) (EC 2.5.1.83), no gene assigned. Evidence and GPR from Uniprot or BRENDA

MetaCyc:heptaprenyl diphosphate biosynthesis
- 3 H+, proton + 4 [PR0101] Isopentenyl_diphosphate + [PR010301] trans_trans-Farnesyl_diphosphate + 0.446876 prot_standard => 4 Diphosphate, Pyrophosphate + all-trans-Heptaprenyl diphosphate in the chloroplast. (2E,6E)-farnesyl-diphosphate:isopentenyl-diphosphate farnesyltranstransferase (adding 4 isopentenyl units) (EC 2.5.1.30), no gene assigned. Evidence and GPR from Uniprot or BRENDA

MetaCyc:octaprenyl diphosphate biosynthesis
- 3 H+, proton + 5 [PR0101] Isopentenyl_diphosphate + [PR010301] trans_trans-Farnesyl_diphosphate + 0.446876 prot_standard => 5 Diphosphate, Pyrophosphate + all-trans-Octaprenyl diphosphate in the chloroplast. (2E,6E)-farnesyl-diphosphate:isopentenyl-diphosphate farnesyltranstransferase (adding 5 isopentenyl units) (EC 2.5.1.90), no gene assigned. Evidence and GPR from Uniprot or BRENDA

MetaCyc:nonaprenyl diphosphate biosynthesis I
- 3 H+, proton + 7 [PR0101] Isopentenyl_diphosphate + Geranyl_diphosphate + 0.446876 prot_standard => 7 Diphosphate, Pyrophosphate + all-trans-Nonaprenyl diphosphate in the chloroplast. geranyl-diphosphate:isopentenyl-diphosphate transtransferase (adding 7 isopentenyl units) (EC 2.5.1.84), no gene assigned. Imported from aragem model, gpr from Uniprot

MetaCyc:nonaprenyl diphosphate biosynthesis II
- 3 H+, proton + 5 [PR0101] Isopentenyl_diphosphate + Geranylgeranyl_diphosphate + 0.430649 prot_Q76FS5 => 5 Diphosphate, Pyrophosphate + all-trans-Nonaprenyl diphosphate in the chloroplast. geranylgeranyl-diphosphate:isopentenyl-diphosphate transtransferase (adding 5 isopentenyl units; 2.5.1.85, encoded by At1g17050.
- 3 H+, proton + 5 [PR0101] Isopentenyl_diphosphate + Geranylgeranyl_diphosphate + 0.4159 prot_Q8S948 => 5 Diphosphate, Pyrophosphate + all-trans-Nonaprenyl diphosphate in the chloroplast. geranylgeranyl-diphosphate:isopentenyl-diphosphate transtransferase (adding 5 isopentenyl units; 2.5.1.85, encoded by At1g78510.

MetaCyc:ascorbate glutathione cycle
- Hydrogen peroxide + 2 Ascorbate + 0.0153213 prot_G00232 => 2 H2O, water + 2 Monodehydroascorbate in the chloroplast. L-ascorbate peroxidase (EC 1.11.1.11), encoded by ATKyr_1_1G69690.
- Hydrogen peroxide + 2 Ascorbate + 0.0138733 prot_G01061 => 2 H2O, water + 2 Monodehydroascorbate in the chloroplast. L-ascorbate peroxidase (EC 1.11.1.11), encoded by ATKyr_1_4G16240.

MetaCyc:CO2 fixation into oxaloacetate (anaplerotic)
- H+, proton + Bicarbonate + 27.0616 prot_G00728 => H2O, water + CO2, carbon dioxide in the chloroplast. carbonate hydro-lyase (carbon-dioxide-forming) (EC 4.2.1.1), encoded by ATKyr_1_3G10570.
- H2O, water + CO2, carbon dioxide + 2.70616 prot_G00728 => H+, proton + Bicarbonate in the chloroplast. carbonate hydro-lyase (carbon-dioxide-forming) (reversible) (EC 4.2.1.1), encoded by ATKyr_1_3G10570.

MetaCyc:cyanate degradation
- H+, proton + Bicarbonate + 27.0616 prot_G00728 => H2O, water + CO2, carbon dioxide in the chloroplast. carbonate hydro-lyase (carbon-dioxide-forming) (EC 4.2.1.1), encoded by ATKyr_1_3G10570.
- H2O, water + CO2, carbon dioxide + 2.70616 prot_G00728 => H+, proton + Bicarbonate in the chloroplast. carbonate hydro-lyase (carbon-dioxide-forming) (reversible) (EC 4.2.1.1), encoded by ATKyr_1_3G10570.

MetaCyc:NADPH repair (eukaryotes)
- Adenosine 5-triphosphate + (6S)-6beta-Hydroxy-1,4,5,6-tetrahydronicotinamide-adenine dinucleotide phosphate + 32.0825 prot_Q94AF2 => NADPH + Adenosine 5-diphosphate + Orthophosphate + H+, proton in the chloroplast. (6S)-6beta-hydroxy-1,4,5,6-tetrahydronicotinamide-adenine-dinucleotide-phosphate hydro-lyase (ATP-hydrolysing; NADPH-forming) (EC 4.2.1.93), encoded by At5g19150. Evidence and GPR from Uniprot or BRENDA

MetaCyc:D-serine degradation
- Dehydroalanine + 0.446876 prot_standard => 2-Iminopropanoate in the chloroplast. R11100 (EC 4.1.99.1, 4.1.99.2, 4.3.1.17, 4.3.3.8), no gene assigned. Evidence and GPR from Uniprot or BRENDA
- H2O, water + 2-Iminopropanoate + 0.446876 prot_standard => Pyruvate + Ammonia in the chloroplast. 2-iminopropanoate aminohydrolase (EC 3.5.99.10, 4.1.99.1, 4.1.99.2, 4.3.1.17), no gene assigned. Evidence and GPR from Uniprot or BRENDA

ADN salvage
- Adenosine 5-triphosphate + D-Ribose + 0.855993 prot_G00382 => Adenosine 5-diphosphate + H+, proton + D-Ribose 5-phosphate in the chloroplast. Ribokinase (EC 2.7.1.15), encoded by ATKyr_1_1G25940.

MetaCyc:sulfoquinovosyl diacylglycerol biosynthesis
- UDP-Glucose + H+, proton + Sulfite + 125.778 prot_G01044 => H2O, water + UDP-6-sulfoquinovose in the chloroplast. UDP-sulfoquinovose synthase (EC 3.13.1.1), encoded by ATKyr_1_4G40350.

MetaCyc:UDP-alpha-D-galactose biosynthesis
- UDP-Glucose + 0.189036 prot_G00437 => UDP-alpha-D-galactose in the chloroplast. UDPG epimerase (EC 5.1.3.2), encoded by ATKyr_1_2G39480.
- UDP-alpha-D-galactose + 0.189036 prot_G00437 => UDP-Glucose in the chloroplast. UDPG epimerase (reversible) (EC 5.1.3.2), encoded by ATKyr_1_2G39480.

UDP-galactose synthesis
- UDP-Glucose + 0.189036 prot_G00437 => UDP-alpha-D-galactose in the chloroplast. UDPG epimerase (EC 5.1.3.2), encoded by ATKyr_1_2G39480.
- UDP-alpha-D-galactose + 0.189036 prot_G00437 => UDP-Glucose in the chloroplast. UDPG epimerase (reversible) (EC 5.1.3.2), encoded by ATKyr_1_2G39480.